One subsystem of Staphylococcus_saprophyticus (RamanLab/Metabolic-Modelling-of-the-ISS-Microbiome), a genome-scale metabolic model of Staphylococcus saprophyticus: 3 reactions and 3 genes.
The model file names no subsystems; reactions are grouped by the subsystem or pathway that their identifiers have in BiGG, VMH, KEGG or MetaCyc, so a group may be only a fragment of its pathway.

- L-Proline [cytosol] ⇌ L-Proline [extracellular space]. EX_pro_L_e, encoded by NCTC7666_02212 and NCTC7666_01199 and NCTC7666_00226. MetaNetX MNXR103213.
- H+ [extracellular space] + L-Arginine [extracellular space] → L-Arginine [cytosol] + H+ [cytosol]. ARGt2, no gene assigned. MetaNetX MNXR95953.
- H+ [extracellular space] + L-Tryptophan [extracellular space] → L-Tryptophan [cytosol] + H+ [cytosol]. L-tryptophan transport in via proton symport (EC 2.A.3.1.-), no gene assigned. MetaNetX MNXR104950.

Subsystem: Transport, Mitochondrial